Transport, periplasmatic in Escherichia coli O104 H4 str 11 02092 (part 2 of 6)
Subsystem of AGORA2 Escherichia coli O104 H4 str 11 02092, a genome-scale metabolic model of Escherichia coli O104 H4 str 11 02092, version 2.01. It holds 1159 reactions.

- L-alanyl-L-glutamate [extracellular space] <=> L-alanyl-L-glutamate [periplasm]. L-alanyl-L-glutamate diffusion extracellular to periplasm, no gene assigned.
- L-alanyl-L-glutamate [periplasm] + ATP [cytosol] + Water [cytosol] => ADP [cytosol] + L-alanyl-L-glutamate [cytosol] + proton [cytosol] + hydrogenphosphate [cytosol]. L-alanyl-L-glutamate transport via ABC system, periplasmatic, no gene assigned.
- L-alanylglycine [extracellular space] <=> L-alanylglycine [periplasm]. L-alanylglycine diffusion extracellular to periplasm, no gene assigned.
- L-alanylglycine [periplasm] + ATP [cytosol] + Water [cytosol] => ADP [cytosol] + L-alanylglycine [cytosol] + proton [cytosol] + hydrogenphosphate [cytosol]. L-alanylglycine transport via ABC system, periplasmatic, no gene assigned.
- L-alanyl-L-histidine [extracellular space] <=> L-alanyl-L-histidine [periplasm]. L-alanyl-L-histidine diffusion extracellular to periplasm, no gene assigned.
- L-alanyl-L-histidine [periplasm] + ATP [cytosol] + Water [cytosol] => ADP [cytosol] + L-alanyl-L-histidine [cytosol] + proton [cytosol] + hydrogenphosphate [cytosol]. L-alanyl-L-histidine transport via ABC system, periplasmatic, no gene assigned.
- L-alanyl-L-leucine [extracellular space] <=> L-alanyl-L-leucine [periplasm]. L-alanyl-L-leucine diffusion extracellular to periplasm, no gene assigned.
- L-alanyl-L-leucine [periplasm] + ATP [cytosol] + Water [cytosol] => ADP [cytosol] + L-alanyl-L-leucine [cytosol] + proton [cytosol] + hydrogenphosphate [cytosol]. L-alanyl-L-leucine transport via ABC system, periplasmatic, no gene assigned.
- L-alanyl-L-threonine [extracellular space] <=> L-alanyl-L-threonine [periplasm]. L-alanyl-L-threonine diffusion extracellular to periplasm, no gene assigned.
- L-alanyl-L-threonine [periplasm] + ATP [cytosol] + Water [cytosol] => ADP [cytosol] + L-alanyl-L-threonine [cytosol] + proton [cytosol] + hydrogenphosphate [cytosol]. L-alanyl-L-threonine transport via ABC system, periplasmatic, no gene assigned.
- D-alanine [extracellular space] <=> D-alanine [periplasm]. D-alanine diffusion extracellular to periplasm, no gene assigned.
- D-alanine [periplasm] + proton [periplasm] <=> D-alanine [cytosol] + proton [cytosol]. D-Alanine Transport via Proton Symport, periplasmatic, no gene assigned.
- L-alanine [extracellular space] <=> L-alanine [periplasm]. L-alanine diffusion extracellular to periplasm, no gene assigned.
- L-alanine [periplasm] <=> L-alanine [cytosol]. Transport of Alanine via Pat4, periplasmatic, no gene assigned.
- L-alanine [periplasm] + proton [periplasm] => L-alanine [cytosol] + proton [cytosol]. L-alanine transport in via proton symport, periplasmatic, no gene assigned.
- Allantoin [extracellular space] <=> Allantoin [periplasm]. Allantoin diffusion extracellular to periplasm, no gene assigned.
- Allantoin [periplasm] + proton [periplasm] <=> Allantoin [cytosol] + proton [cytosol]. Allatoin transport in via proton symport, periplasmatic, no gene assigned.
- 4-Hydroxyalprazolam Glucuronide [extracellular space] <=> 4-Hydroxyalprazolam Glucuronide [periplasm]. 4-Hydroxyalprazolam Glucuronide diffusion extracellular to periplasm, no gene assigned.
- 4-Hydroxyalprazolam Glucuronide [periplasm] + proton [periplasm] => 4-Hydroxyalprazolam Glucuronide [cytosol] + proton [cytosol]. Glucuronate transport in via proton symport 4-Hydroxyalprazolam Glucuronide, periplasmatic, no gene assigned.
- 4-Hydroxyalprazolam [cytosol] => 4-Hydroxyalprazolam [periplasm]. beta-glucuronidase reaction product export 4-Hydroxyalprazolam, periplasmatic, no gene assigned.
- 4-Hydroxyalprazolam [extracellular space] <=> 4-Hydroxyalprazolam [periplasm]. 4-Hydroxyalprazolam diffusion extracellular to periplasm, no gene assigned.
- Alpha-Hydroxyalprazolam Glucuronide [extracellular space] <=> Alpha-Hydroxyalprazolam Glucuronide [periplasm]. Alpha-Hydroxyalprazolam Glucuronide diffusion extracellular to periplasm, no gene assigned.
- Alpha-Hydroxyalprazolam Glucuronide [periplasm] + proton [periplasm] => Alpha-Hydroxyalprazolam Glucuronide [cytosol] + proton [cytosol]. Glucuronate transport in via proton symport Alpha-Hydroxyalprazolam Glucuronide, periplasmatic, no gene assigned.
- Alpha-Hydroxyalprazolam [cytosol] => Alpha-Hydroxyalprazolam [periplasm]. beta-glucuronidase reaction product export Alpha-Hydroxyalprazolam, periplasmatic, no gene assigned.
- Alpha-Hydroxyalprazolam [extracellular space] <=> Alpha-Hydroxyalprazolam [periplasm]. Alpha-Hydroxyalprazolam diffusion extracellular to periplasm, no gene assigned.
- Desmethylalfentanil Glucuronide (AM14 Glucuronide) [extracellular space] <=> Desmethylalfentanil Glucuronide (AM14 Glucuronide) [periplasm]. Desmethylalfentanil Glucuronide (AM14 Glucuronide) diffusion extracellular to periplasm, no gene assigned.
- Desmethylalfentanil Glucuronide (AM14 Glucuronide) [periplasm] + proton [periplasm] => Desmethylalfentanil Glucuronide (AM14 Glucuronide) [cytosol] + proton [cytosol]. Glucuronate transport in via proton symport Desmethylalfentanil Glucuronide (AM14 Glucuronide), periplasmatic, no gene assigned.
- Desmethylalfentanil (AM14) [cytosol] => Desmethylalfentanil (AM14) [periplasm]. beta-glucuronidase reaction product export Desmethylalfentanil (AM14), periplasmatic, no gene assigned.
- Desmethylalfentanil (AM14) [extracellular space] <=> Desmethylalfentanil (AM14) [periplasm]. Desmethylalfentanil (AM14) diffusion extracellular to periplasm, no gene assigned.
- AM1c (cyclosporine) [cytosol] => AM1c (cyclosporine) [periplasm]. beta-glucuronidase reaction product export AM1c (cyclosporine), periplasmatic, no gene assigned.
- AM1c (cyclosporine) [extracellular space] <=> AM1c (cyclosporine) [periplasm]. AM1c (cyclosporine) diffusion extracellular to periplasm, no gene assigned.
- AM1c-glucuronide (cyclosporine) [extracellular space] <=> AM1c-glucuronide (cyclosporine) [periplasm]. AM1c-glucuronide (cyclosporine) diffusion extracellular to periplasm, no gene assigned.
- AM1c-glucuronide (cyclosporine) [periplasm] + proton [periplasm] => AM1c-glucuronide (cyclosporine) [cytosol] + proton [cytosol]. Glucuronate transport in via proton symport AM1c-glucuronide (cyclosporine), periplasmatic, no gene assigned.
- N-(4-Hydroxyphenyl)Propanamide Glucuronide (AM5 Glucuronide) [extracellular space] <=> N-(4-Hydroxyphenyl)Propanamide Glucuronide (AM5 Glucuronide) [periplasm]. N-(4-Hydroxyphenyl)Propanamide Glucuronide (AM5 Glucuronide) diffusion extracellular to periplasm, no gene assigned.
- N-(4-Hydroxyphenyl)Propanamide Glucuronide (AM5 Glucuronide) [periplasm] + proton [periplasm] => N-(4-Hydroxyphenyl)Propanamide Glucuronide (AM5 Glucuronide) [cytosol] + proton [cytosol]. Glucuronate transport in via proton symport N-(4-Hydroxyphenyl)Propanamide Glucuronide (AM5 Glucuronide), periplasmatic, no gene assigned.
- N-(4-Hydroxyphenyl)Propanamide (AM5) [cytosol] => N-(4-Hydroxyphenyl)Propanamide (AM5) [periplasm]. beta-glucuronidase reaction product export N-(4-Hydroxyphenyl)Propanamide (AM5), periplasmatic, no gene assigned.
- N-(4-Hydroxyphenyl)Propanamide (AM5) [extracellular space] <=> N-(4-Hydroxyphenyl)Propanamide (AM5) [periplasm]. N-(4-Hydroxyphenyl)Propanamide (AM5) diffusion extracellular to periplasm, no gene assigned.
- Desmethylnoralfentanil Glucuronide (AM6 Glucuronide) [extracellular space] <=> Desmethylnoralfentanil Glucuronide (AM6 Glucuronide) [periplasm]. Desmethylnoralfentanil Glucuronide (AM6 Glucuronide) diffusion extracellular to periplasm, no gene assigned.
- Desmethylnoralfentanil Glucuronide (AM6 Glucuronide) [periplasm] + proton [periplasm] => Desmethylnoralfentanil Glucuronide (AM6 Glucuronide) [cytosol] + proton [cytosol]. Glucuronate transport in via proton symport Desmethylnoralfentanil Glucuronide (AM6 Glucuronide), periplasmatic, no gene assigned.
- Desmethylnoralfentanil (AM6) [cytosol] => Desmethylnoralfentanil (AM6) [periplasm]. beta-glucuronidase reaction product export Desmethylnoralfentanil (AM6), periplasmatic, no gene assigned.
- Desmethylnoralfentanil (AM6) [extracellular space] <=> Desmethylnoralfentanil (AM6) [periplasm]. Desmethylnoralfentanil (AM6) diffusion extracellular to periplasm, no gene assigned.
- Carboxylamiodarone Glucuronide (M19) [extracellular space] <=> Carboxylamiodarone Glucuronide (M19) [periplasm]. Carboxylamiodarone Glucuronide (M19) diffusion extracellular to periplasm, no gene assigned.
- Carboxylamiodarone Glucuronide (M19) [periplasm] + proton [periplasm] => Carboxylamiodarone Glucuronide (M19) [cytosol] + proton [cytosol]. Glucuronate transport in via proton symport Carboxylamiodarone Glucuronide (M19), periplasmatic, no gene assigned.
- Carboxylamiodarone (M12) [cytosol] => Carboxylamiodarone (M12) [periplasm]. beta-glucuronidase reaction product export Carboxylamiodarone (M12), periplasmatic, no gene assigned.
- Carboxylamiodarone (M12) [extracellular space] <=> Carboxylamiodarone (M12) [periplasm]. Carboxylamiodarone (M12) diffusion extracellular to periplasm, no gene assigned.
- Amiodarone Glucuronide (M16) [extracellular space] <=> Amiodarone Glucuronide (M16) [periplasm]. Amiodarone Glucuronide (M16) diffusion extracellular to periplasm, no gene assigned.
- Amiodarone Glucuronide (M16) [periplasm] + proton [periplasm] => Amiodarone Glucuronide (M16) [cytosol] + proton [cytosol]. Glucuronate transport in via proton symport Amiodarone Glucuronide (M16), periplasmatic, no gene assigned.
- Amiodarone [cytosol] => Amiodarone [periplasm]. beta-glucuronidase reaction product export Amiodarone, periplasmatic, no gene assigned.
- Amiodarone [extracellular space] <=> Amiodarone [periplasm]. Amiodarone diffusion extracellular to periplasm, no gene assigned.
- Amantadine M6 Glucuronide [extracellular space] <=> Amantadine M6 Glucuronide [periplasm]. Amantadine M6 Glucuronide diffusion extracellular to periplasm, no gene assigned.
- Amantadine M6 Glucuronide [periplasm] + proton [periplasm] => Amantadine M6 Glucuronide [cytosol] + proton [cytosol]. Glucuronate transport in via proton symport Amantadine M6 Glucuronide, periplasmatic, no gene assigned.
- Oxidation Product Of M3 M6 [cytosol] => Oxidation Product Of M3 M6 [periplasm]. beta-glucuronidase reaction product export Oxidation Product Of M3 M6, periplasmatic, no gene assigned.
- Oxidation Product Of M3 M6 [extracellular space] <=> Oxidation Product Of M3 M6 [periplasm]. Oxidation Product Of M3 M6 diffusion extracellular to periplasm, no gene assigned.
- 4-Aminobenzoylglycine Glucuronide [extracellular space] <=> 4-Aminobenzoylglycine Glucuronide [periplasm]. 4-Aminobenzoylglycine Glucuronide diffusion extracellular to periplasm, no gene assigned.
- 4-Aminobenzoylglycine Glucuronide [periplasm] + proton [periplasm] => 4-Aminobenzoylglycine Glucuronide [cytosol] + proton [cytosol]. Glucuronate transport in via proton symport 4-Aminobenzoylglycine Glucuronide, periplasmatic, no gene assigned.
- 4-Aminobenzoylglycine [cytosol] => 4-Aminobenzoylglycine [periplasm]. beta-glucuronidase reaction product export 4-Aminobenzoylglycine, periplasmatic, no gene assigned.
- 4-Aminobenzoylglycine [extracellular space] <=> 4-Aminobenzoylglycine [periplasm]. 4-Aminobenzoylglycine diffusion extracellular to periplasm, no gene assigned.
- 7-Amino Nitrozepam [extracellular space] <=> 7-Amino Nitrozepam [periplasm]. 7-Amino Nitrozepam diffusion extracellular to periplasm, no gene assigned.
- L-arabinose [extracellular space] <=> L-arabinose [periplasm]. L-arabinose diffusion extracellular to periplasm, no gene assigned.
- L-arabinose [periplasm] + ATP [cytosol] + Water [cytosol] => ADP [cytosol] + L-arabinose [cytosol] + proton [cytosol] + hydrogenphosphate [cytosol]. L-arabinose transport via ABC system, periplasmatic (EC 3.6.3.17), no gene assigned.
- L-arabinose [periplasm] + proton [periplasm] <=> L-arabinose [cytosol] + proton [cytosol]. L-arabinose transport via proton symport, periplasmatic, no gene assigned.
- Arbutin [extracellular space] <=> Arbutin [periplasm]. Arbutin diffusion extracellular to periplasm, no gene assigned.
- Arbutin [periplasm] + Phosphoenolpyruvate [cytosol] => Arbutin 6-phosphate [cytosol] + Pyruvate [cytosol]. arbutin transport via PEP:Pyr PTS, periplasmatic, no gene assigned.
- L-arginine [extracellular space] <=> L-arginine [periplasm]. L-arginine diffusion extracellular to periplasm, no gene assigned.
- L-arginine [periplasm] + Ornithine [cytosol] <=> L-arginine [cytosol] + Ornithine [periplasm]. Y+Lat2 Utilized Transport, periplasmatic, no gene assigned.
- ATP [cytosol] + Water [cytosol] + Ornithine [periplasm] => ADP [cytosol] + proton [cytosol] + Ornithine [cytosol] + hydrogenphosphate [cytosol]. ornithine transport via ABC system, periplasmatic (EC 3.6.3.21), no gene assigned.
- Ornithine [cytosol] + Putrescine [periplasm] <=> Ornithine [periplasm] + Putrescine [cytosol]. putrescine/ornithine antiporter, periplasmatic, no gene assigned.
- Ornithine [extracellular space] <=> Ornithine [periplasm]. Ornithine diffusion extracellular to periplasm, no gene assigned.
- Putrescine [cytosol] => Putrescine [periplasm]. putrescine excretion (cytosol to extracellular), periplasmatic, no gene assigned.
- ATP [cytosol] + Water [cytosol] + Putrescine [periplasm] => ADP [cytosol] + proton [cytosol] + hydrogenphosphate [cytosol] + Putrescine [cytosol]. Putrescine-ABC transport, periplasmatic (EC 3.6.3.31), no gene assigned.
- proton [periplasm] + Putrescine [periplasm] => proton [cytosol] + Putrescine [cytosol]. putrescine transport in via proton symport, periplasmatic, no gene assigned.
- Putrescine [extracellular space] <=> Putrescine [periplasm]. Putrescine diffusion extracellular to periplasm, no gene assigned.
- L-asparagine [extracellular space] <=> L-asparagine [periplasm]. L-asparagine diffusion extracellular to periplasm, no gene assigned.
- L-asparagine [periplasm] + proton [periplasm] <=> L-asparagine [cytosol] + proton [cytosol]. L-asparagine reversible transport via proton symport, periplasmatic, no gene assigned.
- arsenite [extracellular space] <=> arsenite [periplasm]. arsenite diffusion extracellular to periplasm, no gene assigned.
- arsenite [periplasm] <=> arsenite [cytosol]. arsenite transport via diffusion, periplasmatic, no gene assigned.
- arsenate [extracellular space] <=> arsenate [periplasm]. arsenate diffusion extracellular to periplasm, no gene assigned.
- arsenate [periplasm] <=> arsenate [cytosol]. Arsenate transport via permease, periplasmatic, no gene assigned.
- L-aspartate [extracellular space] <=> L-aspartate [periplasm]. L-aspartate diffusion extracellular to periplasm, no gene assigned.
- L-aspartate [periplasm] + ATP [cytosol] + Water [cytosol] => ADP [cytosol] + L-aspartate [cytosol] + proton [cytosol] + hydrogenphosphate [cytosol]. L-aspartate transport via ABC system, periplasmatic (EC 3.6.3.21), no gene assigned.
- L-aspartate [periplasm] + 2 proton [periplasm] => L-aspartate [cytosol] + 2 proton [cytosol]. Aspartate transport via proton symport (2 H) irreversible, periplasmatic, no gene assigned.
- L-aspartate [periplasm] + 3 proton [periplasm] => L-aspartate [cytosol] + 3 proton [cytosol]. L-asparate transport via proton symport (3 H), periplasmatic, no gene assigned.
- atorvastatin-acid [cytosol] => atorvastatin-acid [periplasm]. beta-glucuronidase reaction product export atorvastatin-acid, periplasmatic, no gene assigned.
- atorvastatin-acid [extracellular space] <=> atorvastatin-acid [periplasm]. atorvastatin-acid diffusion extracellular to periplasm, no gene assigned.
- atorvastatin-acyl-glucuronide / G2 [extracellular space] <=> atorvastatin-acyl-glucuronide / G2 [periplasm]. atorvastatin-acyl-glucuronide / G2 diffusion extracellular to periplasm, no gene assigned.
- atorvastatin-acyl-glucuronide / G2 [periplasm] + proton [periplasm] => atorvastatin-acyl-glucuronide / G2 [cytosol] + proton [cytosol]. Glucuronate transport in via proton symport atorvastatin-acyl-glucuronide / G2, periplasmatic, no gene assigned.
- atorvastatin-ether-glucuronide -G1 [extracellular space] <=> atorvastatin-ether-glucuronide -G1 [periplasm]. atorvastatin-ether-glucuronide -G1 diffusion extracellular to periplasm, no gene assigned.
- atorvastatin-ether-glucuronide -G1 [periplasm] + proton [periplasm] => atorvastatin-ether-glucuronide -G1 [cytosol] + proton [cytosol]. Glucuronate transport in via proton symport atorvastatin-ether-glucuronide -G1, periplasmatic, no gene assigned.
- atorvastatin-lactone-ether-glucuronide / G3 [extracellular space] <=> atorvastatin-lactone-ether-glucuronide / G3 [periplasm]. atorvastatin-lactone-ether-glucuronide / G3 diffusion extracellular to periplasm, no gene assigned.
- atorvastatin-lactone-ether-glucuronide / G3 [periplasm] + proton [periplasm] => atorvastatin-lactone-ether-glucuronide / G3 [cytosol] + proton [cytosol]. Glucuronate transport in via proton symport atorvastatin-lactone-ether-glucuronide / G3, periplasmatic, no gene assigned.
- atorvastatin-lactone [cytosol] => atorvastatin-lactone [periplasm]. beta-glucuronidase reaction product export atorvastatin-lactone, periplasmatic, no gene assigned.
- atorvastatin-lactone [extracellular space] <=> atorvastatin-lactone [periplasm]. atorvastatin-lactone diffusion extracellular to periplasm, no gene assigned.
- Bis-(P-Hydroxy-Phenyl)-Pyridyl-2-Methane Glucuronide [extracellular space] <=> Bis-(P-Hydroxy-Phenyl)-Pyridyl-2-Methane Glucuronide [periplasm]. Bis-(P-Hydroxy-Phenyl)-Pyridyl-2-Methane Glucuronide diffusion extracellular to periplasm, no gene assigned.
- Bis-(P-Hydroxy-Phenyl)-Pyridyl-2-Methane Glucuronide [periplasm] + proton [periplasm] => Bis-(P-Hydroxy-Phenyl)-Pyridyl-2-Methane Glucuronide [cytosol] + proton [cytosol]. Glucuronate transport in via proton symport Bis-(P-Hydroxy-Phenyl)-Pyridyl-2-Methane Glucuronide, periplasmatic, no gene assigned.
- (Bis-(P-Hydroxyphenyl)-Pyridyl-2-Methane [cytosol] => (Bis-(P-Hydroxyphenyl)-Pyridyl-2-Methane [periplasm]. beta-glucuronidase reaction product export (Bis-(P-Hydroxyphenyl)-Pyridyl-2-Methane, periplasmatic, no gene assigned.
- (Bis-(P-Hydroxyphenyl)-Pyridyl-2-Methane [extracellular space] <=> (Bis-(P-Hydroxyphenyl)-Pyridyl-2-Methane [periplasm]. (Bis-(P-Hydroxyphenyl)-Pyridyl-2-Methane diffusion extracellular to periplasm, no gene assigned.
- BILR 355 [cytosol] => BILR 355 [periplasm]. beta-glucuronidase reaction product export BILR 355, periplasmatic, no gene assigned.
- BILR 355 [extracellular space] <=> BILR 355 [periplasm]. BILR 355 diffusion extracellular to periplasm, no gene assigned.
- BILR M10 [extracellular space] <=> BILR M10 [periplasm]. BILR M10 diffusion extracellular to periplasm, no gene assigned.
- BILR M10 [periplasm] + proton [periplasm] => BILR M10 [cytosol] + proton [cytosol]. Glucuronate transport in via proton symport BILR M10, periplasmatic, no gene assigned.
- BILR M12 [extracellular space] <=> BILR M12 [periplasm]. BILR M12 diffusion extracellular to periplasm, no gene assigned.
- BILR M12 [periplasm] + proton [periplasm] => BILR M12 [cytosol] + proton [cytosol]. Glucuronate transport in via proton symport BILR M12, periplasmatic, no gene assigned.
- BILR M14 [cytosol] => BILR M14 [periplasm]. beta-glucuronidase reaction product export BILR M14, periplasmatic, no gene assigned.
- BILR M14 [extracellular space] <=> BILR M14 [periplasm]. BILR M14 diffusion extracellular to periplasm, no gene assigned.
- BILR M15 [extracellular space] <=> BILR M15 [periplasm]. BILR M15 diffusion extracellular to periplasm, no gene assigned.
- BILR M15 [periplasm] + proton [periplasm] => BILR M15 [cytosol] + proton [cytosol]. Glucuronate transport in via proton symport BILR M15, periplasmatic, no gene assigned.
- BILR M16 [extracellular space] <=> BILR M16 [periplasm]. BILR M16 diffusion extracellular to periplasm, no gene assigned.
- BILR M16 [periplasm] + proton [periplasm] => BILR M16 [cytosol] + proton [cytosol]. Glucuronate transport in via proton symport BILR M16, periplasmatic, no gene assigned.
- BILR M7 [cytosol] => BILR M7 [periplasm]. beta-glucuronidase reaction product export BILR M7, periplasmatic, no gene assigned.
- BILR M7 [extracellular space] <=> BILR M7 [periplasm]. BILR M7 diffusion extracellular to periplasm, no gene assigned.
- Bosentan Glucuronide [extracellular space] <=> Bosentan Glucuronide [periplasm]. Bosentan Glucuronide diffusion extracellular to periplasm, no gene assigned.
- Bosentan Glucuronide [periplasm] + proton [periplasm] => Bosentan Glucuronide [cytosol] + proton [cytosol]. Glucuronate transport in via proton symport Bosentan Glucuronide, periplasmatic, no gene assigned.
- Bosentan [cytosol] => Bosentan [periplasm]. beta-glucuronidase reaction product export Bosentan, periplasmatic, no gene assigned.
- Bosentan [extracellular space] <=> Bosentan [periplasm]. Bosentan diffusion extracellular to periplasm, no gene assigned.
- Biotin [extracellular space] <=> Biotin [periplasm]. Biotin diffusion extracellular to periplasm, no gene assigned.
- Biotin [periplasm] <=> Biotin [cytosol]. Biotin uptake via permease (reversible), periplasmatic, no gene assigned.
- butanesulfonate [extracellular space] <=> butanesulfonate [periplasm]. butanesulfonate diffusion extracellular to periplasm, no gene assigned.
- ATP [cytosol] + butanesulfonate [periplasm] + Water [cytosol] => ADP [cytosol] + butanesulfonate [cytosol] + proton [cytosol] + hydrogenphosphate [cytosol]. butanesulfonate transport via ABC system, periplasmatic, no gene assigned.
- Benzamide [periplasm] + proton [periplasm] <=> Benzamide [cytosol] + proton [cytosol]. Benzamide transport via proton symport, periplasm, no gene assigned.
- Benzoic Acid Glucuronide [extracellular space] <=> Benzoic Acid Glucuronide [periplasm]. Benzoic Acid Glucuronide diffusion extracellular to periplasm, no gene assigned.
- Benzoic Acid Glucuronide [periplasm] + proton [periplasm] => Benzoic Acid Glucuronide [cytosol] + proton [cytosol]. Glucuronate transport in via proton symport Benzoic Acid Glucuronide, periplasmatic, no gene assigned.
- benzoate [cytosol] => benzoate [periplasm]. beta-glucuronidase reaction product export Benzoate, periplasmatic, no gene assigned.
- benzoate [extracellular space] <=> benzoate [periplasm]. benzoate diffusion extracellular to periplasm, no gene assigned.
- chenodeoxycholate [extracellular space] <=> chenodeoxycholate [periplasm]. chenodeoxycholate diffusion extracellular to periplasm, no gene assigned.
- chenodeoxycholate [periplasm] + proton [periplasm] <=> chenodeoxycholate [cytosol] + proton [cytosol]. Bile acid transport, chenodeoxycholate, periplasmatic, no gene assigned.
- calcium(2+) [extracellular space] <=> calcium(2+) [periplasm]. calcium(2+) diffusion extracellular to periplasm (EC 3.6.3.8), no gene assigned.
- calcium(2+) [periplasm] + proton [cytosol] => calcium(2+) [cytosol] + proton [periplasm]. Calcium transport via proton antiport, irreversible, periplasmatic, no gene assigned.
- S-carboxy ibuprofen glucuronide [extracellular space] <=> S-carboxy ibuprofen glucuronide [periplasm]. S-carboxy ibuprofen glucuronide diffusion extracellular to periplasm, no gene assigned.
- S-carboxy ibuprofen glucuronide [periplasm] + proton [periplasm] => S-carboxy ibuprofen glucuronide [cytosol] + proton [cytosol]. Glucuronate transport in via proton symport (in),S-carboxy ibuprofen glucuronide, periplasmatic, no gene assigned.
- S-carboxy ibuprofen [cytosol] => S-carboxy ibuprofen [periplasm]. beta-glucuronidase reaction product export,S-carboxy ibuprofen, periplasmatic, no gene assigned.
- S-carboxy ibuprofen [extracellular space] <=> S-carboxy ibuprofen [periplasm]. S-carboxy ibuprofen diffusion extracellular to periplasm, no gene assigned.
- Cob(I)alamin [extracellular space] <=> Cob(I)alamin [periplasm]. Cob(I)alamin diffusion extracellular to periplasm, no gene assigned.
- ATP [cytosol] + Cob(I)alamin [periplasm] + Water [cytosol] => ADP [cytosol] + Cob(I)alamin [cytosol] + proton [cytosol] + hydrogenphosphate [cytosol]. Cob(1)alamin transport via ABC system, periplasmatic (EC 3.6.3.33), no gene assigned.
- Cob(I)alamin [cytosol] => Cob(I)alamin [periplasm]. Cobalamin secretion, periplasmatic, no gene assigned.
- Cob(II)alamin [extracellular space] <=> Cob(II)alamin [periplasm]. Cob(II)alamin diffusion extracellular to periplasm, no gene assigned.
- ATP [cytosol] + Cob(II)alamin [periplasm] + Water [cytosol] => ADP [cytosol] + Cob(II)alamin [cytosol] + proton [cytosol] + hydrogenphosphate [cytosol]. Cob(II)alamin transport via ABC system, periplasmatic, no gene assigned.
- Carbamazepine Glucuronide [extracellular space] <=> Carbamazepine Glucuronide [periplasm]. Carbamazepine Glucuronide diffusion extracellular to periplasm, no gene assigned.
- Carbamazepine Glucuronide [periplasm] + proton [periplasm] => Carbamazepine Glucuronide [cytosol] + proton [cytosol]. Glucuronate transport in via proton symport Carbamazepine Glucuronide, periplasmatic, no gene assigned.
- Carbamazepine [cytosol] => Carbamazepine [periplasm]. beta-glucuronidase reaction product export Carbamazepine, periplasmatic, no gene assigned.
- Carbamazepine [extracellular space] <=> Carbamazepine [periplasm]. Carbamazepine diffusion extracellular to periplasm, no gene assigned.
- ATP [cytosol] + Cadmium [cytosol] + Water [cytosol] => ADP [cytosol] + Cadmium [periplasm] + proton [cytosol] + hydrogenphosphate [cytosol]. cadmium transport out via ABC system, periplasmatic, no gene assigned.
- Cadmium [extracellular space] <=> Cadmium [periplasm]. Cadmium diffusion extracellular to periplasm, no gene assigned.
- CD6168 Glucuronide [extracellular space] <=> CD6168 Glucuronide [periplasm]. CD6168 Glucuronide diffusion extracellular to periplasm, no gene assigned.
- CD6168 Glucuronide [periplasm] + proton [periplasm] => CD6168 Glucuronide [cytosol] + proton [cytosol]. Glucuronate transport in via proton symport CD6168 Glucuronide, periplasmatic, no gene assigned.
- CD6168 [cytosol] => CD6168 [periplasm]. beta-glucuronidase reaction product export CD6168, periplasmatic, no gene assigned.
- CD6168 [extracellular space] <=> CD6168 [periplasm]. CD6168 diffusion extracellular to periplasm, no gene assigned.
- cellobiose [extracellular space] <=> cellobiose [periplasm]. cellobiose diffusion extracellular to periplasm, no gene assigned.
- cellobiose [periplasm] + Phosphoenolpyruvate [cytosol] => 6-Phospho-beta-D-glucosyl-(1,4)-D-glucose [cytosol] + Pyruvate [cytosol]. cellobiose transport via PEPPyr PTS, periplasmatic, no gene assigned.
- L-cysteinylglycine [extracellular space] <=> L-cysteinylglycine [periplasm]. L-cysteinylglycine diffusion extracellular to periplasm, no gene assigned.
- ATP [cytosol] + L-cysteinylglycine [periplasm] + Water [cytosol] => ADP [cytosol] + L-cysteinylglycine [cytosol] + proton [cytosol] + hydrogenphosphate [cytosol]. L-cysteinylglycine transport via ABC system, periplasmatic, no gene assigned.
- Chloramphenicol 3-Glucuronide [extracellular space] <=> Chloramphenicol 3-Glucuronide [periplasm]. Chloramphenicol 3-Glucuronide diffusion extracellular to periplasm, no gene assigned.
- Chloramphenicol 3-Glucuronide [periplasm] + proton [periplasm] => Chloramphenicol 3-Glucuronide [cytosol] + proton [cytosol]. Glucuronate transport in via proton symport Chloramphenicol 3-Glucuronide, periplasmatic, no gene assigned.
- Chloramphenicol [cytosol] => Chloramphenicol [periplasm]. beta-glucuronidase reaction product export Chloramphenicol, periplasmatic, no gene assigned.
- Chloramphenicol [extracellular space] <=> Chloramphenicol [periplasm]. Chloramphenicol diffusion extracellular to periplasm, no gene assigned.
- Cholate [extracellular space] <=> Cholate [periplasm]. Cholate diffusion extracellular to periplasm, no gene assigned.
- Cholate [periplasm] + proton [periplasm] <=> Cholate [cytosol] + proton [cytosol]. Bile acid transport, cholate, periplasmatic, no gene assigned.
- Choline [extracellular space] <=> Choline [periplasm]. Choline diffusion extracellular to periplasm, no gene assigned.
- Choline [periplasm] + proton [periplasm] <=> Choline [cytosol] + proton [cytosol]. choline transport via proton symport, reversible, periplasmatic, no gene assigned.
- Citrate [extracellular space] <=> Citrate [periplasm]. Citrate diffusion extracellular to periplasm, no gene assigned.
- Citrate [periplasm] + Succinate [cytosol] <=> Citrate [cytosol] + Succinate [periplasm]. Citrate transport via succinate antiport, periplasmatic, no gene assigned.
- 2 proton [periplasm] + Succinate [periplasm] => 2 proton [cytosol] + Succinate [cytosol]. succinate transport via proton symport (2 H), periplasmatic, no gene assigned.
- Succinate [cytosol] <=> Succinate [periplasm]. Succinate transport via diffusion, periplasmatic, no gene assigned.
- 3 proton [periplasm] + Succinate [periplasm] => 3 proton [cytosol] + Succinate [cytosol]. Succintate transport via proton symport (3 H), periplasmatic, no gene assigned.
- Succinate [extracellular space] <=> Succinate [periplasm]. Succinate diffusion extracellular to periplasm, no gene assigned.
- ATP [cytosol] + 2 Citrate [periplasm] + Fe3+ [periplasm] + Water [cytosol] => ADP [cytosol] + 2 Citrate [cytosol] + Fe3+ [cytosol] + proton [cytosol] + hydrogenphosphate [cytosol]. iron (III) dicitrate transport via ABC system, periplasmatic, no gene assigned.
- Carboxycelecoxib Glucuronide [extracellular space] <=> Carboxycelecoxib Glucuronide [periplasm]. Carboxycelecoxib Glucuronide diffusion extracellular to periplasm, no gene assigned.
- Carboxycelecoxib Glucuronide [periplasm] + proton [periplasm] => Carboxycelecoxib Glucuronide [cytosol] + proton [cytosol]. Glucuronate transport in via proton symport Carboxycelecoxib Glucuronide, periplasmatic, no gene assigned.
- Carboxycelecoxib [cytosol] => Carboxycelecoxib [periplasm]. beta-glucuronidase reaction product export Carboxycelecoxib, periplasmatic, no gene assigned.
- Carboxycelecoxib [extracellular space] <=> Carboxycelecoxib [periplasm]. Carboxycelecoxib diffusion extracellular to periplasm, no gene assigned.
- Celecoxib Glucuronide [extracellular space] <=> Celecoxib Glucuronide [periplasm]. Celecoxib Glucuronide diffusion extracellular to periplasm, no gene assigned.
- Celecoxib Glucuronide [periplasm] + proton [periplasm] => Celecoxib Glucuronide [cytosol] + proton [cytosol]. Glucuronate transport in via proton symport Celecoxib Glucuronide, periplasmatic, no gene assigned.
- Celecoxib [cytosol] => Celecoxib [periplasm]. beta-glucuronidase reaction product export Celecoxib, periplasmatic, no gene assigned.
- Celecoxib [extracellular space] <=> Celecoxib [periplasm]. Celecoxib diffusion extracellular to periplasm, no gene assigned.
- Clopidogrel Carboxylic Acid [cytosol] => Clopidogrel Carboxylic Acid [periplasm]. beta-glucuronidase reaction product export Clopidogrel Carboxylic Acid, periplasmatic, no gene assigned.
- Clopidogrel Carboxylic Acid [extracellular space] <=> Clopidogrel Carboxylic Acid [periplasm]. Clopidogrel Carboxylic Acid diffusion extracellular to periplasm, no gene assigned.
- Clopidogrel Acyl-Beta-D-Glucuronide [extracellular space] <=> Clopidogrel Acyl-Beta-D-Glucuronide [periplasm]. Clopidogrel Acyl-Beta-D-Glucuronide diffusion extracellular to periplasm, no gene assigned.
- Clopidogrel Acyl-Beta-D-Glucuronide [periplasm] + proton [periplasm] => Clopidogrel Acyl-Beta-D-Glucuronide [cytosol] + proton [cytosol]. Glucuronate transport in via proton symport Clopidogrel Acyl-Beta-D-Glucuronide, periplasmatic, no gene assigned.
- Chloride [extracellular space] <=> Chloride [periplasm]. Chloride diffusion extracellular to periplasm, no gene assigned.
- Chloride [periplasm] <=> Chloride [cytosol]. Major Facilitator(MFS) TCDB:2.A.1.14.6, periplasmatic, no gene assigned.
- Carbon dioxide [extracellular space] <=> Carbon dioxide [periplasm]. carbon dioxide diffusion extracellular to periplasm, no gene assigned.
- Carbon dioxide [periplasm] <=> Carbon dioxide [cytosol]. CO2 Transporter via Diffusion, periplasmatic, no gene assigned.
- Co2+ [extracellular space] <=> Co2+ [periplasm]. Co2+ diffusion extracellular to periplasm, no gene assigned.
- Co2+ [cytosol] <=> Co2+ [periplasm]. cobalt transport in/out via permease (no H+), periplasmatic, no gene assigned.
- L-Carnitine [extracellular space] <=> L-Carnitine [periplasm]. L-Carnitine diffusion extracellular to periplasm, no gene assigned.
- L-Carnitine [periplasm] + gamma-butyrobetaine [cytosol] <=> L-Carnitine [cytosol] + gamma-butyrobetaine [periplasm]. Carnitine/butyrobetaine antiporter, periplasmatic, no gene assigned.
- gamma-butyrobetaine [extracellular space] <=> gamma-butyrobetaine [periplasm]. gamma-butyrobetaine diffusion extracellular to periplasm, no gene assigned.
- cerivastatin-M1 [cytosol] => cerivastatin-M1 [periplasm]. beta-glucuronidase reaction product export cerivastatin-M1, periplasmatic, no gene assigned.
- cerivastatin-M1 [extracellular space] <=> cerivastatin-M1 [periplasm]. cerivastatin-M1 diffusion extracellular to periplasm, no gene assigned.
- cerivastatin-M23 [cytosol] => cerivastatin-M23 [periplasm]. beta-glucuronidase reaction product export cerivastatin-M23, periplasmatic, no gene assigned.
- cerivastatin-M23 [extracellular space] <=> cerivastatin-M23 [periplasm]. cerivastatin-M23 diffusion extracellular to periplasm, no gene assigned.
- cytosine [extracellular space] <=> cytosine [periplasm]. cytosine diffusion extracellular to periplasm, no gene assigned.
- cytosine [periplasm] + proton [periplasm] => cytosine [cytosol] + proton [cytosol]. cytosine transport in via proton symport, periplasmatic, no gene assigned.
- crotonobetaine [extracellular space] <=> crotonobetaine [periplasm]. crotonobetaine diffusion extracellular to periplasm, no gene assigned.
- crotonobetaine [cytosol] => crotonobetaine [periplasm]. Crotonobetaine transport, periplasmatic, no gene assigned.
- Cu2+ [extracellular space] <=> Cu2+ [periplasm]. Cu2+ diffusion extracellular to periplasm, no gene assigned.
- ATP [cytosol] + Cu2+ [periplasm] + Water [cytosol] => ADP [cytosol] + Cu2+ [cytosol] + proton [cytosol] + hydrogenphosphate [cytosol]. Copper transport via ABC system, periplasmatic, no gene assigned.
- ATP [cytosol] + Cu2+ [cytosol] + Water [cytosol] => ADP [cytosol] + Cu2+ [periplasm] + proton [cytosol] + hydrogenphosphate [cytosol]. Copper export via ATPase, periplasmatic, no gene assigned.
- cerivastatin-M1-glucuronide [extracellular space] <=> cerivastatin-M1-glucuronide [periplasm]. cerivastatin-M1-glucuronide diffusion extracellular to periplasm, no gene assigned.
- cerivastatin-M1-glucuronide [periplasm] + proton [periplasm] => cerivastatin-M1-glucuronide [cytosol] + proton [cytosol]. Glucuronate transport in via proton symport cerivastatin-M1-glucuronide, periplasmatic, no gene assigned.